iJNP4SB_ME (SBGlab/PET2PHA): Histidine Metabolism
Organism: Pseudomonas putida KT2440
14 reactions and 16 genes.

- ATP + 5 Phospho alpha D ribose 1 diphosphate -> Diphosphate + 1 5 Phosphoribosyl ATP in the cytosol. ATP phosphoribosyltransferase (EC 2.4.2.17), encoded by PP_0965 and PP_4890.
- H2O + 1 5 Phosphoribosyl ATP -> H + Diphosphate + 1 5 Phosphoribosyl AMP in the cytosol. phosphoribosyl ATP pyrophosphatase (EC 3.6.1.31), encoded by PP_5015.
- H2O + 1 5 Phosphoribosyl AMP -> 1 5 Phosphoribosyl 5 5 phosphoribosylamino methylideneaminoimidazole 4 carboxamide in the cytosol. phosphoribosyl AMP cyclohydrolase (EC 3.5.4.19), encoded by PP_5014.
- 1 5 Phosphoribosyl 5 5 phosphoribosylamino methylideneaminoimidazole 4 carboxamide <-> 5 5 phospho 1 deoxyribulos 1 ylamino methylideneamino 1 5 phosphoribosyl imidazole 4 carboxamide in the cytosol. 1 5 phosphoribosyl 5 5 phosphoribosylamino methylideneamino imidazole 4 carboxamide isomerase (EC 5.3.1.16), encoded by PP_0292.
- L_Glutamine + 5 5 phospho 1 deoxyribulos 1 ylamino methylideneamino 1 5 phosphoribosyl imidazole 4 carboxamide -> H + L_Glutamate + 5 Amino 1 5 Phospho D ribosyl imidazole 4 carboxamide + D erythro 1 Imidazol 4 yl glycerol 3 phosphate in the cytosol. Imidazole glycerol 3 phosphate synthase (EC 2.4.2.-, 4.1.3.-, 4.3.2.), encoded by PP_0293 and PP_0290.
- D erythro 1 Imidazol 4 yl glycerol 3 phosphate -> H2O + 3 Imidazol 4 yl 2 oxopropyl phosphate in the cytosol. imidazoleglycerol phosphate dehydratase (EC 4.2.1.19), encoded by PP_0289.
- L_Glutamate + 3 Imidazol 4 yl 2 oxopropyl phosphate -> 2_Oxoglutarate + L Histidinol phosphate in the cytosol. histidinol phosphate transaminase (EC 2.6.1.9), encoded by PP_0967.
- H2O + L Histidinol phosphate -> Phosphate + L_Histidinol in the cytosol. histidinol phosphatase (EC 3.1.3.15), encoded by PP_0059.
- H2O + 2 NAD+ + L_Histidinol -> 3 H + 2 Nicotinamide adenine dinucleotide reduced + L_Histidine in the cytosol. histidinol dehydrogenase (EC 1.1.1.23), encoded by PP_0966.
- L_Histidine -> Ammonium + Urocanate in the cytosol. histidase, encoded by PP_5032.
- H2O + Urocanate -> 4 Imidazolone 5 propanoate in the cytosol. urocanase (EC 4.2.1.49), encoded by PP_5033.
- H2O + 4 Imidazolone 5 propanoate -> H + N Formimidoyl L glutamate in the cytosol. imidazolonepropionase (EC 3.5.2, 3.5.2.7), encoded by PP_5030.
- H2O + H + N Formimidoyl L glutamate -> Ammonium + N Formyl L glutamate in the cytosol. N formimino L glutamate inimohydrolase, encoded by PP_5036.
- H2O + N Formyl L glutamate -> L_Glutamate + Formate in the cytosol. N Formyl L glutamate amidohydrolase, encoded by PP_5029.